One subsystem of Cecum.out.p_ctg.gfa.seq.fa.len.circular.fa.152 (ParkinsonLab/ChickenGIT_modeling), a genome-scale metabolic model of an organism or community that the file does not name: 6 reactions and 3 genes.

1. ATP:nicotinamide-nucleotide adenylyltransferase, EC 2.7.7.18
   ATP + Nicotinamide ribonucleotide ⇌ PPi + NAD  (cytosol)
   KEGG R00137; MetaNetX MNXR95841

2. glycerone phosphate:iminosuccinate alkyltransferase (cyclizing), EC 2.5.1.72
   Iminoaspartate + Glycerone-phosphate → 2 H2O + Phosphate + Quinolinate  (cytosol)
   Genes: Cecum_out_p_ctg_gfa_seq_fa_len_circular__1834800_1833919
   KEGG R04292; MetaNetX MNXR103400

3. Nicotinate-nucleotide:pyrophosphate phosphoribosyltransferase (carboxylating), EC 2.4.2.19
   H+ + PRPP + Quinolinate → CO2 + PPi + Nicotinate ribonucleotide  (cytosol)
   Genes: Cecum_out_p_ctg_gfa_seq_fa_len_circular__1445847_1444966
   KEGG R03348; MetaNetX MNXR101980

4. ATP:nicotinamide-nucleotide adenylyltransferase, EC 2.7.7.18
   ATP + Nicotinate ribonucleotide ⇌ PPi + Deamido-NAD  (cytosol)
   KEGG R03005; MetaNetX MNXR101978

5. deamido-NAD+:ammonia ligase (AMP-forming), EC 6.3.5.1
   ATP + NH3 + Deamido-NAD → 2 H+ + AMP + PPi + NAD  (cytosol)
   Genes: Cecum_out_p_ctg_gfa_seq_fa_len_circular__403592_405439
   KEGG R00189; MetaNetX MNXR101897

6. Deamido-NAD+:L-glutamine amido-ligase (AMP-forming), EC 6.3.5.1
   H2O + ATP + Deamido-NAD + L-Glutamine → 2 H+ + AMP + PPi + NAD + L-Glutamate  (cytosol)
   Genes: Cecum_out_p_ctg_gfa_seq_fa_len_circular__403592_405439
   KEGG R00257; MetaNetX MNXR97678

Genes: Cecum_out_p_ctg_gfa_seq_fa_len_circular__403592_405439, Cecum_out_p_ctg_gfa_seq_fa_len_circular__1445847_1444966, Cecum_out_p_ctg_gfa_seq_fa_len_circular__1834800_1833919

Subsystem: NAD de novo biosynthesis III